AGORA2 Cutibacterium acnes TypeIA2 P acn31: Arginine and proline metabolism
Organism: Cutibacterium acnes TypeIA2 P acn31
27 reactions and 31 genes.

reaction | equation | compartment | EC | gene rule | PMID
1P4H2CBXLAH: 1-Pyrroline-4-hydroxy-2-carboxylate aminohydrolase (decyclizing) | 1-Pyrroline-4-hydroxy-2-carboxylate + H2O + H+ <=> 2,5-Dioxopentanoate + Ammonium | cytosol | 3.5.4.22 | WP_002518206.1 or TIA2EST36_RS08655 | -
5DOAN: 5-deoxyadenosine nuclosidase | 5-Deoxyadenosine + H2O => 5-deoxyribose + Adenine | cytosol | - | - | -
ACGK: acetylglutamate kinase | N-acetyl-L-glutamate(2-) + ATP => N-acetyl-L-gamma-glutamyl phosphate(3-) + ADP | cytosol | 2.7.2.8 | 1114969.3.1408_19.peg | -
ACOTA: acetylornithine transaminase | N(2)-acetyl-L-ornithine + 2-Oxoglutarate <=> 2-acetamido-5-oxopentanoate + L-glutamate | cytosol | 2.6.1.11 | 1114969.3.1409_7.peg | -
GLU5K: glutamate 5-kinase | ATP + L-glutamate => ADP + L-Glutamate 5-phosphate | cytosol | 2.7.2.11 | 1114969.3.873.peg | -
G5SDr: Glutamate-5-semialdehyde dehydrogenase, reversible | L-Glutamate 5-phosphate + H+ + NADPH <=> L-Glutamate 5-semialdehyde + NADP+ + phosphate | cytosol | 1.2.1.41 | 1114969.3.874.peg | -
ORNOAAT: L-Ornithine:2-oxo-acid aminotransferase | 2-Oxocarboxylate + Ornithine <=> L-Glutamate 5-semialdehyde + H+ + L-2-Amino acid | cytosol | - | WP_002518122.1 | -
ORNAT: L-ornithine:2-oxoglutarate aminotransferase | 2-Oxoglutarate + Ornithine <=> 3,4-Dihydro-2H-Pyrrole-2-carboxylate + L-glutamate + H2O + H+ | cytosol | - | WP_002518122.1 | -
ADMDC: Adenosylmethionine Decarboxylase | S-Adenosyl-L-methionine + H+ => S-Adenosylmethioninamine + CO2 | cytosol | 4.1.1.50 | - | -
ALPHNH: allophanate hydrolase | Allophanate + H2O + 3 H+ => 2 CO2 + 2 Ammonium | cytosol | 3.5.1.54 | (WP_002519980.1 or WP_002513006.1) or (TIA2EST36_RS01450 and TIA2EST36_RS01455) | -
ARGAMDTR: L-Arginine:glycine amidinotransferase | 4-Aminobutanoate + L-arginine <=> 4-Guanidinobutanoate + Ornithine | cytosol | - | TIA2EST36_RS02245 or WP_002520051.1 | -
ORNCD: ornithine cyclodeaminase | Ornithine => Ammonium + L-proline | cytosol | 4.3.1.12 | 1114969.3.1339.peg | -
P5CRyr: L-ProlineNADP+ 5-oxidoreductase | NADP+ + L-proline <=> 1-Pyrroline-5-carboxylate + 2 H+ + NADPH | cytosol | 1.5.1.2 | WP_002517422.1 or TIA2EST36_RS01615 | -
PRO1x: L-ProlineNAD+ 5-Oxidoreductase | NAD+ + L-proline => 1-Pyrroline-5-carboxylate + 2 H+ + NADH | cytosol | 1.5.1.2, 1.5.99.8 | WP_002517422.1 or TIA2EST36_RS01615 | -
PROD2: Proline Dehydrogenase | FAD + L-proline => 1-Pyrroline-5-carboxylate + FADH2 + H+ | cytosol | 1.5.-.-, 1.5.99.8 | TIA2EST36_RS01600 | -
ORNTA: ornithine transaminase | 2-Oxoglutarate + Ornithine => L-Glutamate 5-semialdehyde + L-glutamate | cytosol | 2.6.1.13 | WP_002518122.1 | -
ARGDA: Arginine deiminase | L-arginine + H2O => L-citrulline + Ammonium | cytosol | 3.5.3.6 | (TIA2EST36_RS02950 or WP_002515158.1) or (WP_002515158.1 or TIA2EST36_RS02950) | -
CBMKr: Carbamate kinase | ATP + CO2 + Ammonium <=> ADP + Carbamoyl phosphate + 2 H+ | cytosol | 2.7.2.2 | TIA2EST36_RS02960 or WP_002515151.1 | -
ACOCT: N-acetylornithine carbamoyltransferase | N(2)-acetyl-L-ornithine + Carbamoyl phosphate => N-Acetyl-L-citrulline + phosphate | cytosol | 2.1.3.9 | WP_014167125.1 or TIA2EST36_RS11460 | -
CRTNIH: Creatinine iminohydrolase | creatinine + H2O + H+ <=> N-Methylhydantoin + Ammonium | cytosol | - | TIA2EST36_RS08645 | -
EHGLAT: L-Erythro-4-Hydroxyglutamate:2-Oxoglutarate Aminotransferase | 2-Oxoglutarate + erythro-4-hydroxy-L-glutamate(1-) => 4-hydroxy-2-oxoglutarate(2-) + L-glutamate | cytosol | 2.6.1.1 | TIA2EST36_RS04335 or TIA2EST36_RS12110 | -
DDPGA: 2-dehydro-3-deoxy-phosphogluconate aldolase | 4-hydroxy-2-oxoglutarate(2-) <=> glyoxylate + Pyruvate | cytosol | 4.1.2.14 | (TIA2EST36_RS01870 and TIA2EST36_RS01870) or TIA2EST36_RS01870 | -
GGGABADr: gamma-glutamyl-gamma aminobutyric acid dehydrogenase | gamma-glutamyl-gamma-butyraldehyde + H2O + NADP+ <=> gamma-glutamyl-gamma aminobutyric acid + 2 H+ + NADPH | cytosol | 1.2.1.- | TIA2EST36_RS01610 or WP_002517116.1 | -
GGGABARr: Gamma-glutamyl-gamma aminobutyric acid dehydrogenase, NAD | gamma-glutamyl-gamma-butyraldehyde + H2O + NAD+ <=> gamma-glutamyl-gamma aminobutyric acid + 2 H+ + NADH | cytosol | 1.2.1.- | TIA2EST36_RS01610 or WP_002517116.1 | -
MTAN: methylthioadenosine nucleosidase | 5-Methylthioadenosine + H2O => 5-Methylthio-D-ribose + Adenine | cytosol | 3.2.2.16 | TIA2EST36_RS05420 and (TIA2EST36_RS05420 or WP_002518978.1) | -
PROD3: Proline dehydrogenase (trans-4-Hydroxy-L-proline) | trans-4-hydroxy-L-proline + FAD <=> L-1-Pyrroline-3-hydroxy-5-carboxylate + FADH2 + H+ | cytosol | 1.5.99.8 | TIA2EST36_RS01600 | -
SADH: Succinylarginine dihydrolase | 2 H2O + 2 H+ + N2-Succinyl-L-arginine => CO2 + 2 Ammonium + N2-Succinyl-L-ornithine | cytosol | 2.6.1.69 | WP_002515158.1 or TIA2EST36_RS02950 | -